Pyruvate metabolism in Ruminococcus sp. 37 24 & sp. 2789STDY5834934 (metagenomic species pangenome msp_0286)
Subsystem of Gut microbiome atlas model msp_0286, a genome-scale metabolic model of Ruminococcus sp. 37 24 & sp. 2789STDY5834934 (metagenomic species pangenome msp_0286). It holds 10 reactions.
The model file names no subsystems; reactions are grouped by the subsystem or pathway that their identifiers have in BiGG, VMH, KEGG or MetaCyc, so a group may be only a fragment of its pathway.

- PPi + AMP + Phosphoenolpyruvate → ATP + Phosphate + Pyruvate + H+ in the cytosol. ATP:pyruvate,orthophosphate phosphotransferase (EC 2.7.9.1), no gene assigned.
- CoA + Pyruvate → Acetyl-CoA + Formate in the cytosol. Acetyl-CoA:formate C-acetyltransferase (EC 2.3.1.54), no gene assigned.
- NAD + L-Malate ⇌ NADH + CO2 + Pyruvate in the cytosol. (S)-Malate:NADP+ oxidoreductase(oxaloacetate-decarboxylating) (EC 1.1.1.38, 1.1.1.39, 1.1.1.40, 4.1.1.3), no gene assigned.
- NADP + L-Malate ⇌ NADPH + CO2 + Pyruvate in the cytosol. (S)-Malate:NADP+ oxidoreductase(oxaloacetate-decarboxylating) (EC 1.1.1.38, 1.1.1.39, 1.1.1.40, 4.1.1.3), no gene assigned.
- Oxaloacetate + H+ → CO2 + Pyruvate in the cytosol. Oxaloacetate carboxy-lyase (EC 4.1.1.3), no gene assigned.
- CoA + Acetyl adenylate → AMP + Acetyl-CoA in the cytosol. Acetyl adenylate:CoA ligase (AMP-forming) (EC 6.2.1.1), no gene assigned.
- PPi + Acetyl adenylate → ATP + Acetate + H+ in the cytosol. Acetate:CoA ligase (AMP-forming) (EC 6.2.1.1), no gene assigned.
- H2O + Acetylphosphate → Phosphate + Acetate + 2 H+ in the cytosol. Acetyl phosphate phosphohydrolase (EC 3.6.1.7), no gene assigned.
- H2O + (R)-S-Lactoylglutathione → GSH + H+ + D-Lactate in the cytosol. S-(2-Hydroxyacyl)glutathione hydrolase (EC 3.1.2.6), no gene assigned.
- Phosphoenolpyruvate + NDP → Pyruvate + NTP in the cytosol. NTP:pyruvate O2-phosphotransferase (EC 2.7.1.40), no gene assigned.